ethanolamine utilization in an organism or community that the file does not name
Subsystem of BV (cumbof/muODE), a genome-scale metabolic model of an organism or community that the file does not name. It holds 23 reactions and 5 genes.

1. ATP:acetate phosphotransferase (rxn00225_c0), EC 2.7.2.1
   ATP + Acetate ⇌ ADP + Acetylphosphate  (cytosol)
   Genes: CP000139_1_2796 or CP000139_1_538

2. acetyl-CoA:phosphate acetyltransferase (rxn00173_c0), EC 2.3.1.8
   Phosphate + Acetyl-CoA ⇌ CoA + Acetylphosphate  (cytosol)
   Genes: CP000139_1_537

3. Ethanol:NAD+ oxidoreductase (rxn00543_c0), EC 1.1.1.1
   NAD + Ethanol ⇌ H+ + NADH + Acetaldehyde  (cytosol)
   Genes: CP000139_1_1272

4. acetaldehyde:NAD+ oxidoreductase (CoA-acetylating) (rxn00171_c0), EC 1.2.1.10
   NAD + CoA + Acetaldehyde ⇌ H+ + NADH + Acetyl-CoA  (cytosol)

5. Glycerol:NAD+ oxidoreductase (rxn00763_c0), EC 1.1.1.21
   NAD + Glycerol ⇌ H+ + NADH + D-Glyceraldehyde  (cytosol)
   Genes: CP000139_1_1272 or CP000139_1_866

6. butanal:NAD+ oxidoreductase (CoA-acylating) (rxn00869_c0), EC 1.2.1.10
   NAD + CoA + Butanal ⇌ H+ + NADH + Butyryl-CoA  (cytosol)

7. ATP:propanoate phosphotransferase (rxn00985_c0), EC 2.7.2.15, 2.7.2.1
   ATP + Propionate ⇌ ADP + Propionyl phosphate  (cytosol)
   Genes: CP000139_1_2796 or CP000139_1_538

8. Retinol:NAD+ oxidoreductase (rxn01530_c0), EC 1.1.1.1
   NAD + Retinol ⇌ H+ + NADH + Retinal  (cytosol)
   Genes: CP000139_1_1272

9. (R)-Mevalonate:NAD+ oxidoreductase (rxn01608_c0), EC 1.1.1.1
   NADH + Mevaldate → NAD + Mevalonic acid  (cytosol)
   Genes: CP000139_1_1272

10. Propane-1,3-diol:NAD+ 1-oxidoreductase (rxn01710_c0), EC 1.1.1.202
   H+ + NADH + Propanal ⇌ NAD + Optal  (cytosol)
   Genes: CP000139_1_1272

11. Phenylethylalcohol:NAD+ oxidoreductase (rxn01902_c0), EC 1.1.1.1
   NAD + 2-phenylethanol ⇌ H+ + NADH + alpha-Tolualdehyde  (cytosol)
   Genes: CP000139_1_1272

12. 4-Hydroxyphenylethanol:NAD+ oxidoreductase (rxn02996_c0), EC 1.1.1.1
   NAD + Tyrosol ⇌ H+ + NADH + 4-Hydroxyphenylacetaldehyde  (cytosol)
   Genes: CP000139_1_1272

13. rxn03282 (rxn03282_c0), EC 1.1.1.1
   NAD + 5beta-Cholestane-3alpha,7alpha,26-triol ⇌ H+ + NADH + 3alpha,7alpha-Dihydroxy-5beta-cholestan-26-al  (cytosol)
   Genes: CP000139_1_1272

14. 3,4-Dihydroxyphenylethyleneglycol:NAD+ oxidoreductase (rxn03333_c0), EC 1.1.1.1
   NAD + 3,4-Dihydroxyphenylethyleneglycol ⇌ H+ + NADH + 3,4-Dihydroxymandelaldehyde  (cytosol)
   Genes: CP000139_1_1272

15. 3-Methylbutanol:NAD(P) oxidoreductase (rxn03955_c0), EC 1.1.1.1
   NAD + Isoamyl alcohol ⇌ H+ + NADH + 3-Methylbutanal  (cytosol)
   Genes: CP000139_1_1272

16. 1-hydroxymethylnaphthalene:NAD+ oxidoreductase (rxn04726_c0), EC 1.1.1.1
   NAD + 1-Naphthalenemethanol ⇌ H+ + NADH + 1-Naphthaldehyde  (cytosol)
   Genes: CP000139_1_1272

17. (2-naphthyl)methanol:NAD+ oxidoreductase (rxn04736_c0), EC 1.1.1.1
   NAD + (2-Naphthyl)methanol ⇌ H+ + NADH + 2-Naphthaldehyde  (cytosol)
   Genes: CP000139_1_1272

18. Trichloroethanol:NAD+ oxidoreductase (rxn04908_c0), EC 1.1.1.1
   H+ + NADH + Chloral hydrate → H2O + NAD + Trichloroethanol  (cytosol)
   Genes: CP000139_1_1272

19. alcophosphamide:NAD+ oxidoreductase (rxn11809_c0), EC 1.1.1.1
   H+ + NADH + Aldophosphamide ⇌ NAD + Alcophosphamide  (cytosol)
   Genes: CP000139_1_1272

20. 2-phenyl-1,3-propanediol monocarbamate:NAD+ oxidoreductase (rxn11834_c0), EC 1.1.1.1
   NAD + 2-Phenyl-1,3-propanediol monocarbamate ⇌ H+ + NADH + 3-Carbamoyl-2-phenylpropionaldehyde  (cytosol)
   Genes: CP000139_1_1272

21. 4-hydroxy-5-phenyltetrahydro-1,3-oxazin-2-one:NAD+ oxidoreductase (rxn11838_c0), EC 1.1.1.1
   NAD + 4-Hydroxy-5-phenyltetrahydro-1,3-oxazin-2-one ⇌ H+ + NADH + 5-Phenyl-1,3-oxazinane-2,4-dione  (cytosol)
   Genes: CP000139_1_1272

22. trans-3-Chloro-2-propene-1-ol:NAD+ oxidoreductase (rxn14054_c0), EC 1.1.1.1
   NAD + trans-3-Chloro-2-propene-1-ol ⇌ H+ + NADH + 3-Chloroallyl aldehyde  (cytosol)
   Genes: CP000139_1_1272

23. cis-3-Chloro-2-propene-1-ol:NAD+ oxidoreductase (rxn14089_c0), EC 1.1.1.1
   NAD + cis-3-Chloro-2-propene-1-ol ⇌ H+ + NADH + cis-3-Chloroallyl aldehyde  (cytosol)
   Genes: CP000139_1_1272